# beta-Alanine Metabolism (SMP0440406)

Organism: Escherichia coli DH1
Category: Metabolite Pathway / Metabolic
Propagated by homology from SMP0000915

## Summary
Beta-Alanine metabolism starts as a product of aspartate metabolism. Aspartate is decarboxylated by aspartate 1-decarboxylase, releasing carbon dioxide and beta-alanine. Beta-Alanine is then metabolized through a pantothenate synthease resulting in pantothenic acid. Pantothenic acid then undergoes phosphorylation through an ATP-driven pantothenate kinase, resulting in D-4-phosphopantothenate. Pantothenate, vitamin B5, is a precursor for synthesis of 4'-phosphopantetheine moiety of coenzyme A and acyl carrier protein. Plants and microorganisms can synthesize pantothenate de novo, but animals must obtain it from diet. Enzymes of beta-alanine metabolism are targets for anti-microbial drugs.